flavin biosynthesis III (fungi) in Roseicyclus elongatus
Subsystem of Roseibacterium-elongatum (paromita98/RECONSTRUCTION-OF-GENOME-SCALE-METABOLIC-MODEL), a genome-scale metabolic model of Roseicyclus elongatus. It holds 9 reactions and 1 gene.

1. GTP 7,8-8,9-dihydrolase (diphosphate-forming) (rxn00300_c0), EC 3.5.4.25
   3 H2O + GTP => PPi + 3 H+ + Formate + 2,5-Diamino-6-(5'-phosphoribosylamino)-4-pyrimidineone  (cytosol)
   KEGG R00425; MetaNetX MNXR100455

2. 2,5-Diamino-6-hydroxy-4-(5-phosphoribosylamino)-pyrimidine 2-aminohydrolase (rxn02475_c0), EC 3.5.4.26
   H2O + H+ + 2,5-Diamino-6-(5'-phosphoribosylamino)-4-pyrimidineone => NH3 + 5-Amino-6--5-phosphoribosylaminouracil  (cytosol)
   KEGG R03459; MetaNetX MNXR97435

3. D-ribulose 5-phosphate formate-lyase (L-3,4-dihydroxybutan-2-one 4-phosphate-forming) (rxn05040_c0), EC 4.1.99.12
   D-Ribulose5-phosphate => H+ + Formate + 3-4-dihydroxy-2-butanone4-phosphate  (cytosol)
   Genes: NZ_CP004372_1_1766566_1767153
   KEGG R07281; MetaNetX MNXR97178

4. 5-amino-6-(D-ribitylamino)uracil butanedionetransferase (rxn03080_c0), EC 2.5.1.78
   4--1-D-Ribitylamino-5-aminouracil + 3-4-dihydroxy-2-butanone4-phosphate <=> 2 H2O + Phosphate + H+ + 6-7-Dimethyl-8--1-D-ribityllumazine  (cytosol)
   KEGG R04457; MetaNetX MNXR97501

5. 6,7-Dimethyl-8-(1-D-ribityl)lumazine:6,7-dimethyl-8-(1-D-ribityl)lumazine 2,3-butanediyltransferase (rxn00048_c0), EC 2.5.1.9
   H+ + 2 6-7-Dimethyl-8--1-D-ribityllumazine => Riboflavin + 4--1-D-Ribitylamino-5-aminouracil  (cytosol)
   KEGG R00066; MetaNetX MNXR103430

6. ATP:riboflavin 5'-phosphotransferase (rxn00392_c0), EC 2.7.1.26
   Riboflavin + ATP => H+ + ADP + FMN  (cytosol)
   KEGG R00549; MetaNetX MNXR103429

7. ATP:FMN adenylyltransferase (rxn00122_c0), EC 2.7.7.2
   ATP + FMN <=> PPi + FAD  (cytosol)
   KEGG R00161; MetaNetX MNXR95501

8. 2,5-diamino-6-ribitylamino-4(3H)-pyrimidinone 5'-phosphate deaminase (rxn10506_c0), EC 3.5.4.26
   H2O + H+ + 2,5-diamino-6-ribitylamino-4(3H)-pyrimidinone 5'-phosphate => NH3 + 5-Amino-6--5-phosphoribitylaminouracil  (cytosol)
   KEGG R09377; MetaNetX MNXR112805

9. pyrimidine phosphatase (rxn05039_c0), EC 3.1.3.104
   H2O + 5-Amino-6--5-phosphoribitylaminouracil => Phosphate + 4--1-D-Ribitylamino-5-aminouracil  (cytosol)
   KEGG R07280; MetaNetX MNXR96145